Automatically generated from KEGG database (eljungqvist/eciGEL): Streptomycin biosynthesis, Inositol phosphate metabolism
Organism: an organism or community that the file does not name
3 reactions and 2 genes.

- H2O + 1D-myo-Inositol 3-phosphate + 0.0985841 prot_AKU27581.1 -> Orthophosphate + myo-Inositol in the cytosol. 1D-myo-inositol 3-phosphate phosphohydrolase (EC 3.1.3.25), encoded by IB49_15620. Included by getKEGGModelForOrganism (using HMMs)
- NAD+ + myo-Inositol + 4.87322 prot_AKU25504.1 -> NADH + H+ + 2,4,6/3,5-Pentahydroxycyclohexanone in the cytosol. myo-Inositol:NAD+ 2-oxidoreductase (EC 1.1.1.18), encoded by IB49_02295. Included by getKEGGModelForOrganism (using HMMs)
- NADH + H+ + 2,4,6/3,5-Pentahydroxycyclohexanone + 1.25033 prot_AKU25504.1 -> NAD+ + myo-Inositol in the cytosol. myo-Inositol:NAD+ 2-oxidoreductase (reversible) (EC 1.1.1.18), encoded by IB49_02295. Included by getKEGGModelForOrganism (using HMMs)